SRR9274743.asm1 (Gibbons-Lab/2021_microbiome_course_data), a genome-scale metabolic model of an organism or community that the file does not name: subsystems with one or two reactions
The model file names no subsystems; reactions are grouped by the subsystem or pathway that their identifiers have in BiGG, VMH, KEGG or MetaCyc, so a group may be only a fragment of its pathway.

1. 1,3-propanediol dehydrogenase
   H+ + L-Lactaldehyde + Nicotinamide adenine dinucleotide phosphate - reduced <-> 1,3-Propanediol + Nicotinamide adenine dinucleotide phosphate  (cytosol)
   Genes: k141_1252_12
Subsystem: Alternate Carbon

1. 2-dehydropantoate formaldehyde-lyase (3-methyl-2-oxobutanoate-forming), EC 2.1.2.11, 4.1.2.12
   2-Dehydropantoate <-> 3-Methyl-2-oxobutanoate + Formaldehyde  (cytosol)
   Genes: k141_1259_52
2. Pantoate---beta-alanine ligase, EC 6.3.2.1
   Beta-Alanine + ATP + (R)-Pantoate -> AMP + H+ + (R)-Pantothenate + Diphosphate  (cytosol)
   Genes: k141_914_22
Subsystem: Pantothenate and CoA biosynthesis

1. 2 succinyl 6 hydroxy 2 4 cyclohexadiene 1 carboxylate synthase, EC 2.2.1.9, 2.5.1.64, 4.1.1.71, 4.1.3.-, 4.2.99.20
   2-Oxoglutarate + H+ + Isochorismate <-> 2-Succinyl-6-hydroxy-2,4-cyclohexadiene-1-carboxylate + CO2 + Pyruvate  (cytosol)
   Genes: k141_411_35
2. R05611
   All-trans-Heptaprenyl diphosphate + Isopentenyl diphosphate -> All-trans-Octaprenyl diphosphate + Diphosphate  (cytosol)
Subsystem: Ubiquinone and other terpenoid-quinone biosynthesis

1. 3-oxoadipyl-CoA thiolase, EC 2.3.1.16, 2.3.1.174
   Coenzyme A + 3-Oxoadipyl-CoA -> Acetyl-CoA + Succinyl-CoA  (cytosol)
2. 4 carboxymuconolactone decarboxylase, EC 4.1.1.44
   4-Carboxymuconolactone + H+ -> 5-Oxo-4,5-dihydrofuran-2-acetate + CO2  (cytosol)
   Genes: k141_1393_33
Subsystem: Benzoate degradation

1. 4-Aminobutyraldehyde:NAD+ oxidoreductase, EC 1.2.1.3
   4-Aminobutanal + H2O + Nicotinamide adenine dinucleotide phosphate <-> 4-Aminobutanoate + 2 H+ + Nicotinamide adenine dinucleotide phosphate - reduced  (cytosol)
   Genes: k141_1881_38
Subsystem: Urea cycle and metabolism of amino groups

1. Aldehyde dehydrogenase  4 hydroxyphenylacetaldehyde  NAD, EC 1.2.1.53
   4-Hydroxyphenylacetaldehyde + H2O + Nicotinamide adenine dinucleotide <-> 4-Hydroxyphenylacetate + 2 H+ + Nicotinamide adenine dinucleotide - reduced  (cytosol)
   Genes: k141_1849_30
2. OPET decarboxylase
   5-Carboxy-2-oxohept-3-enedioate + H+ -> 2-Hydroxyhepta-2-4-dienedioate + CO2  (cytosol)
   Genes: k141_619_21
Subsystem: Aromatic Acid Breakdown

1. 4 hydroxy benzyl alcohol dehydrogenase
   4-Hydroxy-benzyl alcohol + Nicotinamide adenine dinucleotide <-> 4-Hydroxybenzaldehyde + H+ + Nicotinamide adenine dinucleotide - reduced  (cytosol)
Subsystem: Cofactor and Prosthetic Group Biosynthesis, Thiamine Metabolism

1. Acetoacetyl CoA reductase, EC 1.1.1.36
   Acetoacetyl-CoA + H+ + Nicotinamide adenine dinucleotide phosphate - reduced <-> (R)-3-Hydroxybutyryl-CoA + Nicotinamide adenine dinucleotide phosphate  (cytosol)
   Genes: k141_1072_35
Subsystem: PHB byosynthesis

1. Alpha-N-arabinofuranosidase
   Alpha-L-Arabinan (3 subunits) + 2 H2O -> 3 L-Arabinose  (extracellular space)
   Genes: k141_1795_104
Subsystem: Pentose and glucuronate interconversions

1. Acetoin dehydrogenase
   R Acetoin + Coenzyme A + Nicotinamide adenine dinucleotide -> Acetaldehyde + Acetyl-CoA + H+ + Nicotinamide adenine dinucleotide - reduced  (cytosol)
   Genes: k141_2132_12
Subsystem: Alternate Carbon, Butanediol Metabolism

1. MNXR85327, EC 3.5.1.90
   Adenosyl cobinamide + H2O <-> Adenosyl-cobyric acid + 1-Aminopropan-2-ol  (cytosol)
Subsystem: Vitamins & Cofactor Biosynthesis

1. 2 aminoethylphosphonate pyruvate transaminase, EC 2.6.1.37
   2-Aminoethylphosphonate + Pyruvate -> Phosphonoacetaldehyde + L-Alanine + H+  (cytosol)
   Genes: k141_1205_37
2. Phosphonoacetaldehyde hydrolase, EC 3.11.1.1
   Phosphonoacetaldehyde + H2O -> Acetaldehyde + Phosphate  (cytosol)
   Genes: k141_1205_37 or k141_1205_38
Subsystem: aminophosphonate metabolism

1. 2 aminoethylphosphonate pyruvate transaminase
   2-Aminoethylphosphonate + Pyruvate <-> L-Alanine + Phosphonoacetaldehyde + H+  (cytosol)
   Genes: k141_1205_37
2. Phosphonoacetaldehyde hydrolase
   H2O + Phosphonoacetaldehyde -> Acetaldehyde + Phosphate  (cytosol)
   Genes: k141_1205_38
Subsystem: Phosphonate and phosphinate metabolism

1. 4 amino 5 hydroxymethyl 2 methylpyrimidine synthetase
   5-amino-1-(5-phospho-D-ribosyl)imidazole + H2O -> 4-Amino-5-hydroxymethyl-2-methylpyrimidine + Glycolaldehyde + 0.5 O2 + Phosphate  (cytosol)
   Genes: k141_828_105
2. Biotin synthase, EC 2.8.1.6
   Dethiobiotin + 2 Sulfur -> Biotin + Hydrogen sulfide  (cytosol)
   Genes: k141_1259_83
Subsystem: Coenzymes and prosthetic groups

1. O-aceytlhomoserine thiol lyase
   O Acetyl L homoserine + Hydrogen sulfide -> Acetate + L-Homocysteine + H+  (cytosol)
   Genes: k141_1259_16
Subsystem: Amino acid metabolism: Cysteine and Methionine metabolism

1. Phosphoribosylaminoimidazole carboxylase  ATP dependent
   5-amino-1-(5-phospho-D-ribosyl)imidazole + ATP + CO2 + H2O -> 5-amino-1-(5-phospho-D-ribosyl)imidazole-4-carboxylate + ADP + 2 H+ + Phosphate  (cytosol)
   Genes: k141_721_30
2. Phosphoribosylamine---glycine ligase, EC 6.3.4.13
   ATP + Glycine + 5-Phospho-beta-D-ribosylamine <-> ADP + N1-(5-Phospho-D-ribosyl)glycinamide + H+ + Phosphate  (cytosol)
   Genes: k141_895_24
Subsystem: Purine metabolism (De novo)

1. Phosphoribosylaminoimidazole carboxylase, EC 4.1.1.21
   5-amino-1-(5-phospho-D-ribosyl)imidazole + CO2 <-> 5-amino-1-(5-phospho-D-ribosyl)imidazole-4-carboxylate + H+  (cytosol)
   Genes: k141_721_30 or (k141_1259_76 and k141_721_30)
Subsystem: IMP Biosynthesis

1. Alcohol dehydrogenase  glycerol  NADP, EC 1.1.1.2, 1.1.1.21, 1.1.1.372, 1.1.1.72
   D-Glyceraldehyde + H+ + Nicotinamide adenine dinucleotide phosphate - reduced <-> Glycerol + Nicotinamide adenine dinucleotide phosphate  (cytosol)
   Genes: k141_143_88 or k141_857_25
2. D-Glyceraldehyde dehydrogenase, EC 1.2.1.3
   D-Glyceraldehyde + H2O + Nicotinamide adenine dinucleotide -> (R)-Glycerate + 2 H+ + Nicotinamide adenine dinucleotide - reduced  (cytosol)
   Genes: k141_1881_38
Subsystem: Glycerolipid metabolism

1. Alcohol dehydrogenase Propanal, EC 1.1.1.1, 1.1.1.2, 1.1.1.202, 1.1.1.21, 1.1.1.51
   H+ + Nicotinamide adenine dinucleotide - reduced + Propanal <-> Nicotinamide adenine dinucleotide + 1-Propanol  (cytosol)
   Genes: k141_1770_4 or k141_857_25
Subsystem: 1 2 Propanediol Catabolism

1. Aldehyde dehydrogenase (indole-3-acetaldehyde, NAD), EC 1.2.1.3
   H2O + Indole 3 acetaldehyde + Nicotinamide adenine dinucleotide -> 2 H+ + Indole 3 acetate + Nicotinamide adenine dinucleotide - reduced  (cytosol)
   Genes: k141_1849_30 or k141_1881_38
2. Tryptophan transaminase, EC 2.6.1.27
   2-Oxoglutarate + L-Tryptophan <-> L-Glutamate + Indolepyruvate  (cytosol)
   Genes: k141_14_25 or k141_641_19
Subsystem: Tryptophan metabolism

1. ALDH_1
   H2O + (S)-Methylmalonate semialdehyde + Nicotinamide adenine dinucleotide <-> 2 H+ + Methylmalonate + Nicotinamide adenine dinucleotide - reduced  (cytosol)
Subsystem: Lysine degradation

1. Nalpha-(beta-alanyl)-L-histidine hydrolase IR
   L-Carnosine + H2O -> Beta-Alanine + L-Histidine  (cytosol)
   Genes: k141_411_89
2. B alanine pyruvate aminotransferase, EC 2.6.1.18
   Beta-Alanine + Pyruvate <-> L-Alanine + Malonate semialdehyde  (cytosol)
   Genes: k141_1259_84
Subsystem: beta-Alanine metabolism

1. Aspartate 4-decarboxylase, EC 4.1.1.12
   L-Aspartate + H+ -> L-Alanine + CO2  (cytosol)
   Genes: k141_1192_21
Subsystem: Alanine, aspartate and glutamate metabolism

1. Arsenate reductase (thioredoxin), EC 1.20.4.1, 1.20.4.4
   Arsenate + Reduced thioredoxin + 2 H+ -> Arsenite + H2O + Oxidized thioredoxin  (cytosol)
   Genes: k141_1362_26
Subsystem: arsenate detoxification II

1. Beta glucosidase  periplasmic
   Cellobiose + H2O -> 2 D-Glucose  (periplasm)
   Genes: k141_1220_80
Subsystem: Cell Envelope Biosynthesis, Cellulose Metabolism

1. Choline dehydrogenase  FAD dependent, EC 1.1.99.1
   Choline + Flavin adenine dinucleotide oxidized -> Betaine aldehyde + Flavin adenine dinucleotide reduced  (cytosol)
   Genes: k141_857_25
Subsystem: Other function

1. Cytochrome c reductase  pqq dependent
   2 Ferricytochrome c C42H52FeN8O6S2 [cytosol] + Reduced pyrroloquinoline-quinone [periplasm] -> 2 Ferrocytochrome c C42H53FeN8O6S2 [cytosol] + Pyrroloquinoline-quinone [periplasm]
2. PhenylethylalcoholPQQ oxidoreductase
   Phenylethyl alcohol + Pyrroloquinoline-quinone + H+ -> Phenylacetaldehyde + Reduced pyrroloquinoline-quinone  (periplasm)
   Genes: k141_475_57
Subsystem: Aromatic Compounds Degradation, Phenylacetyl CoA Catabolom

1. D Amino acid dehydrogenase  D met
   Flavin adenine dinucleotide oxidized + H2O + D-Methionine -> 2-keto-4-methylthiobutyrate + Flavin adenine dinucleotide reduced + Ammonium  (cytosol)
Subsystem: Alternate Carbon and Nitrogen source, D Amino acids Metabolism

1. DABA aminotransferase
   L-2,4-Diaminobutanoate + 2-Oxoglutarate + H+ <-> L-Aspartate 4-semialdehyde + L-Glutamate  (cytosol)
Subsystem: Alternate Carbon and Nitrogen source, Ectoine Metabolism

1. Dihydoorotic acid dehydrogenase, EC 1.3.1.14
   Nicotinamide adenine dinucleotide - reduced + Orotate + H+ -> (S)-Dihydroorotate + Nicotinamide adenine dinucleotide  (cytosol)
   Genes: k141_828_4
Subsystem: Pyrimidine Biosynthesis

1. 1,2-Dihydroxy-1,2-dihydrophenylacetyl-CoA Hydratase/Isomerase/Ketothiolase complex
   1,2-Dihydroxy-1,2-dihydrophenylacetyl-CoA + Coenzyme A + 2 H2O -> (3S)-3-Hydroxyadipyl-CoA + Acetyl-CoA + Hydrogen + H+  (cytosol)
2. 3-hydroxyadipyl-CoA dehydrogenase
   (3S)-3-Hydroxyadipyl-CoA -> Hydrogen + 3-Oxoadipyl-CoA  (cytosol)
   Genes: k141_411_36
Subsystem: Phenylacetyl-CoA pathway

1. Ketoglutarate semialdehyde dehydrogenase
   2 5 Dioxopentanoate + H2O + Nicotinamide adenine dinucleotide phosphate <-> 2-Oxoglutarate + 2 H+ + Nicotinamide adenine dinucleotide phosphate - reduced  (cytosol)
Subsystem: Alternate Carbon, Ascorbate and Aldarate Metabolism

1. Enolase-phosphatase E1, EC 3.1.3.77
   2,3-diketo-5-methylthio-1-phosphopentane + H2O -> 1,2-Dihydroxy-5-(methylthio)pent-1-en-3-one + Phosphate  (cytosol)
Subsystem: Methionine Salvage

1. Menaquinone:FAD oxidoreductase
   Flavin adenine dinucleotide reduced + Menaquinone 8 -> Flavin adenine dinucleotide oxidized + Menaquinol 8  (cytosol)
   Genes: k141_962_33 or (k141_962_32 and k141_962_33)
Subsystem: Energy Metabolism

1. Formate dehydrogenase, EC 1.2.1.2
   Formate + Nicotinamide adenine dinucleotide -> CO2 + Nicotinamide adenine dinucleotide - reduced  (cytosol)
   Genes: k141_1881_38 or k141_502_11
Subsystem: Methane metabolism

1. FNRR3
   Oxidized ferredoxin + Hydrogen -> Reduced ferredoxin + 2 H+  (cytosol)
   Genes: k141_618_5
2. NADH dehydrogenase (ubiquinone-8 & 3.5 protons), EC 1.6.5.3
   4.5 H+ [cytosol] + Nicotinamide adenine dinucleotide - reduced [cytosol] + Ubiquinone-8 [cytosol] -> 3.5 H+ [extracellular space] + Nicotinamide adenine dinucleotide [cytosol] + Ubiquinol-8 [cytosol]
   Genes: k141_475_61
Subsystem: Oxidoreduction of electron transfer metabolites

1. Farnesyltranstransferase, EC 2.5.1.29
   Farnesyl diphosphate + Isopentenyl diphosphate -> Geranylgeranyl diphosphate + Diphosphate  (cytosol)
   Genes: k141_143_79 or k141_2132_108 or k141_661_67
2. Hydroxymethylglutaryl CoA synthase, EC 2.3.3.10
   Acetoacetyl-CoA + Acetyl-CoA + H2O -> Coenzyme A + H+ + Hydroxymethylglutaryl CoA  (cytosol)
Subsystem: Cholesterol metabolism

1. GDOCBIK
   Adenosyl cobinamide + GTP <-> Adenosyl cobinamide phosphate + GDP + H+  (cytosol)
   Genes: k141_1042_10
Subsystem: Vitamin B12 and protoheme metabolism

1. D-glucarate transport via proton symport, reversible
   D-Glucarate [extracellular space] + H+ [extracellular space] -> D-Glucarate [cytosol] + H+ [cytosol]
   Genes: k141_1881_33
2. 4-aminobutyrate/glutamate antiport
   4-Aminobutanoate [cytosol] + L-Glutamate [extracellular space] <-> 4-Aminobutanoate [extracellular space] + L-Glutamate [cytosol]
   Genes: k141_14_61
Subsystem: Putative Transporters

1. Glucan hydrolysis by beta-1,4- and beta-1,3 glucosidase
   Beta-1,3/1,4-glucan (Barley, n=4, Glc beta1->3,4 Glc) + 3 H2O -> 4 D-Glucose  (cytosol)
   Genes: k141_1220_80 or k141_866_41
2. Glucan hydrolysis by beta-1,4- and beta-1,3 glucosidase
   Beta-1,3/1,4-glucan (Barley, n=6, Glc beta1->3,4 Glc) + 5 H2O -> 6 D-Glucose  (cytosol)
   Genes: k141_1220_80 or k141_866_41
Subsystem: Glucan Metabolism

1. Gylcine dehydrogenase (deamidating)
   Glyoxylate + H+ + Nicotinamide adenine dinucleotide - reduced + Ammonium -> Glycine + H2O + Nicotinamide adenine dinucleotide  (cytosol)
   Genes: k141_1848_31
Subsystem: Photorespiration/Glyoxylate Degredation

1. Glyoxalase I; Ni-dependent, EC 4.4.1.5
   (R)-S-Lactoylglutathione <-> Reduced glutathione + Methylglyoxal  (cytosol)
Subsystem: Calvin cycle/Pentose phosphate pathway

1. Glutathione peroxidase, EC 1.11.1.9
   2 Reduced glutathione + Hydrogen peroxide -> Oxidized glutathione + 2 H2O  (extracellular space)
   Genes: k141_828_79
2. Glutathione peridoxase, EC 1.11.1.9
   2 Reduced glutathione + Hydrogen peroxide -> Oxidized glutathione + 2 H2O  (cytosol)
   Genes: k141_1828_9 or k141_828_79
Subsystem: Glutathione metabolism

1. Hydroxylamine reductase, EC 1.7.1.10, 1.7.99.1
   2 H+ + Hydroxylamine + Nicotinamide adenine dinucleotide - reduced <-> H2O + Nicotinamide adenine dinucleotide + Ammonium  (cytosol)
   Genes: k141_1205_14
2. NTRARz
   Nitrate + Reduced thioredoxin -> H2O + Nitrite + Oxidized thioredoxin  (cytosol)
   Genes: k141_1828_9
Subsystem: Nitrite metabolism

1. Trans-hexaprenyltranstransferase, EC 2.5.1.-
   All trans Hexaprenyl diphosphate + Isopentenyl diphosphate -> All-trans-Heptaprenyl diphosphate + Diphosphate  (cytosol)
   Genes: k141_2132_108
Subsystem: Teichoic acid biosynthesis

1. 2-hydroxyhepta-2,4-diene-1,7-dioate isomerase
   2-Hydroxyhepta-2-4-dienedioate <-> 2-Oxohept-3-ene-1,7-dioate  (cytosol)
   Genes: k141_619_21
2. 2-oxo-hept-3-ene-1,7-dioate hydratase, EC 4.2.1.-
   2-Oxohept-3-ene-1,7-dioate + H2O -> 2,4-Dihydroxyhept-2-enedioate  (cytosol)
Subsystem: Tyrosine metabolism

1. 3-Mercaptopyruvate:Cyanide Sulfurtransferase
   Mercaptopyruvate + Sulfite -> Pyruvate + Thiosulfate  (cytosol)
Subsystem: Sulfite metabolism

1. Isocitrate dehydrogenase (NAD), EC 1.1.1.286, 1.1.1.41
   Isocitrate + Nicotinamide adenine dinucleotide <-> 2-Oxoglutarate + CO2 + Nicotinamide adenine dinucleotide - reduced  (cytosol)
   Genes: k141_661_46
Subsystem: Citrate cycle (TCA cycle)

1. Ketol-acid reductoisomerase
   (S)-2-Aceto-2-hydroxybutanoate -> (R)-3-Hydroxy-3-methyl-2-oxopentanoate  (cytosol)
   Genes: k141_559_52
2. Ketol-acid reductoisomerase, (R)-2,3-Dihydroxy-3-methylpentanoate forming
   (R)-3-Hydroxy-3-methyl-2-oxopentanoate + H+ + Nicotinamide adenine dinucleotide phosphate - reduced -> (R)-2,3-Dihydroxy-3-methylpentanoate + Nicotinamide adenine dinucleotide phosphate  (cytosol)
   Genes: k141_559_52
Subsystem: Amino acid metabolism: Valine, Leucine and Isoleucine biosynthesis

1. B-ketoacyl synthetase (palmitate, n-C16:0), EC 2.3.1.41, 2.3.1.85
   Acetyl-CoA + 20 H+ + 7 Malonyl CoA + 14 Nicotinamide adenine dinucleotide phosphate - reduced -> 7 CO2 + 8 Coenzyme A + 6 H2O + Hexadecanoate (n-C16:0) + 14 Nicotinamide adenine dinucleotide phosphate  (cytosol)
   Genes: (k141_2010_23 and k141_475_3) or (k141_1072_35 and k141_14_153 and k141_2010_23) or (k141_1072_35 and k141_1357_8 and k141_14_153 and k141_2010_23 and k141_475_3)
Subsystem: Fatty acid elongation

1. Potassium transport out via proton antiport
   H+ [extracellular space] + Potassium [cytosol] -> H+ [cytosol] + Potassium [extracellular space]
   Genes: k141_1881_69
2. Cation Diffusion Facilitator (Cdf) Tcdb:2.A.4.2.3
   Zinc [extracellular space] -> Zinc [cytosol]
   Genes: k141_1259_7 or k141_1828_10 or k141_502_3 or k141_895_16
Subsystem: Channel-type facilitator

1. Laminaribiase
   H2O + Laminaribiose -> 2 D-Glucose  (cytosol)
   Genes: k141_1220_80
Subsystem: Laminarine Metabolism

1. MCBTS3
   ATP + (R)-3-Hydroxybutanoate + 2 L-Lysine + 2 Nicotinamide adenine dinucleotide phosphate + 3.5 O2 + Octanoyl-CoA (n-C8:0CoA) + Salicylate + L-Serine -> ADP + Carboxymycobactin T (R=8 carbon, final carbon is carboxyl group) + CO2 + Coenzyme A + 5 H2O + 2 H+ + 2 Nicotinamide adenine dinucleotide phosphate - reduced + Phosphate  (cytosol)
   Genes: k141_14_153
Subsystem: Membrane Metabolism

1. Mehler reaction, EC 1.6.3.2
   H+ + Nicotinamide adenine dinucleotide phosphate - reduced + 0.5 O2 -> H2O + Nicotinamide adenine dinucleotide phosphate  (cytosol)
   Genes: k141_661_7
Subsystem: Photosynthesis

1. 2-C-methyl-D-erythritol 4-phosphate cytidylyltransferase
   2-C-methyl-D-erythritol 4-phosphate + CTP + H+ -> 4-(cytidine 5'-diphospho)-2-C-methyl-D-erythritol + Diphosphate  (cytosol)
   Genes: k141_632_28
Subsystem: Cofactor and Prosthetic Group Biosynthesis, Terpenoid backbone biosynthesis

1. Myo-inositol 1-phosphatase
   H2O + 1D-myo-Inositol 1-phosphate -> Myo-Inositol + Phosphate  (cytosol)
   Genes: k141_828_21
2. UDP-N-acetylglucosamine 1-carboxyvinyltransferase
   Phosphoenolpyruvate + UDP-N-acetyl-D-glucosamine -> Phosphate + UDP-N-acetyl-3-O-(1-carboxyvinyl)-D-glucosamine  (cytosol)
   Genes: k141_619_32
Subsystem: Cell Wall/Membrane/Envelope Metabolism

1. Methylmalonate-semialdehyde dehydrogenase (malonic semialdehyde), EC 1.2.1.18, 1.2.1.27
   Coenzyme A + Malonate semialdehyde + Nicotinamide adenine dinucleotide -> Acetyl-CoA + CO2 + Nicotinamide adenine dinucleotide - reduced  (cytosol)
   Genes: k141_1849_30
Subsystem: Inositol Metabolism

1. Mannitol dehydrogenase (fructose), EC 1.1.1.11, 1.1.1.67
   D-Mannitol + Nicotinamide adenine dinucleotide -> D-Fructose + H+ + Nicotinamide adenine dinucleotide - reduced  (cytosol)
2. Mannitol dehydrogenase, EC 1.1.1.255
   D-Mannitol + Nicotinamide adenine dinucleotide <-> H+ + D-Mannose + Nicotinamide adenine dinucleotide - reduced  (cytosol)
Subsystem: Mannitol Metabolism

1. 5, 10 methylenetetrahydrofolate reductase NADPH, EC 1.5.1.20
   2 H+ + 5,10-Methylenetetrahydrofolate + Nicotinamide adenine dinucleotide phosphate - reduced -> 5-Methyltetrahydrofolate + Nicotinamide adenine dinucleotide phosphate  (cytosol)
   Genes: k141_106_19 or k141_559_82
Subsystem: Cofactor biosynthesis: Folate biosynthesis

1. NDH 1
   3 H+ [cytosol] + Menaquinone 6 [cytosol] + Nicotinamide adenine dinucleotide phosphate - reduced [cytosol] -> 2 H+ [extracellular space] + Menaquinol 6 [cytosol] + Nicotinamide adenine dinucleotide phosphate [cytosol]
   Genes: k141_1881_62 and k141_1881_63 and k141_1881_64 and k141_1881_65 and k141_1881_69 and k141_1881_71
Subsystem: Respiratory chain

1. Ammomnium proton dissociation
   H+ + Ammonia <-> Ammonium  (cytosol)
   Genes: none (spontaneous)
Subsystem: Other

1. Nucleoside-triphosphatase (ATP), EC 3.6.1.15, 3.6.1.3, 3.6.1.5, 3.6.1.8, 3.6.3.1, 3.6.3.10, 3.6.3.11, 3.6.3.12, 3.6.3.14, 3.6.3.15, 3.6.3.16, 3.6.3.17, 3.6.3.18, 3.6.3.19, 3.6.3.2, 3.6.3.20, 3.6.3.21, 3.6.3.22, 3.6.3.23, 3.6.3.24, 3.6.3.25, 3.6.3.26, 3.6.3.27, 3.6.3.28, 3.6.3.29, 3.6.3.3, 3.6.3.30, 3.6.3.31, 3.6.3.32, 3.6.3.33, 3.6.3.34, 3.6.3.35, 3.6.3.36, 3.6.3.37, 3.6.3.38, 3.6.3.39, 3.6.3.4, 3.6.3.40, 3.6.3.41, 3.6.3.42, 3.6.3.43, 3.6.3.44, 3.6.3.46, 3.6.3.47, 3.6.3.48, 3.6.3.49, 3.6.3.5, 3.6.3.50, 3.6.3.51, 3.6.3.52, 3.6.3.53, 3.6.3.54, 3.6.3.6, 3.6.3.7, 3.6.3.8, 3.6.3.9, 3.6.4.1, 3.6.4.10, 3.6.4.11, 3.6.4.12, 3.6.4.13, 3.6.4.2, 3.6.4.3, 3.6.4.4, 3.6.4.5, 3.6.4.6, 3.6.4.7, 3.6.4.8, 3.6.4.9
   ATP + H2O -> ADP + H+ + Phosphate  (cytosol)
   Genes: k141_411_76 or k141_924_61
2. ATP maintenance requirement, EC 3.6.1.15, 3.6.1.3, 3.6.1.5
   ATP + H2O -> ADP + H+ + Phosphate  (cytosol)
Subsystem: Biomass and maintenance functions

1. PC2DHG
   Dihydrosirohydrochlorin + Nicotinamide adenine dinucleotide phosphate -> H+ + Nicotinamide adenine dinucleotide phosphate - reduced + Sirohydrochlorin  (cytosol)
   Genes: k141_1661_10
Subsystem: Porphyrin and chlorophyll metabolism

1. PDH2
   Coenzyme A + FMN C17H19N4O9P + H+ + Pyruvate -> Acetyl-CoA + CO2 + Reduced FMN  (cytosol)
Subsystem: Glycolysis

1. Pyruvate dehydrogenase (dihydrolipoamide) reversible, EC 2.3.1.12, 2.3.1.168
   S-Acetyldihydrolipoamide + Coenzyme A <-> Acetyl-CoA + Dihydrolipoamide  (cytosol)
Subsystem: Gluconeogenesis

1. Pyridoxamine-pyruvic transaminase
   Pyridoxamine + Pyruvate <-> L-Alanine + Pyridoxal  (cytosol)
2. Pyridoxine:NADP+ 4-oxidoreductase, EC 1.1.1.65
   H+ + Nicotinamide adenine dinucleotide phosphate - reduced + Pyridoxal -> Nicotinamide adenine dinucleotide phosphate + Pyridoxine  (cytosol)
   Genes: k141_2033_17
Subsystem: Vitamin B6 metabolism

1. Phenethylamine oxidase, EC 1.4.3.21, 1.4.3.22, 1.4.3.4, 1.4.3.6
   H2O + O2 + Phenethylamine -> Hydrogen peroxide + Ammonium + Phenylacetaldehyde  (cytosol)
2. Phenylacetyl-CoA oxygenase/reductase
   Hydrogen + O2 + Phenylacetyl-CoA -> 1,2-Dihydroxy-1,2-dihydrophenylacetyl-CoA  (cytosol)
Subsystem: Phenylalanine metabolism

1. Polyphosphate utilization  GDP dependent
   47 GDP + Polyphosphate 50 -> 47 GTP + Inorganic triphosphate  (cytosol)
   Genes: k141_962_7
2. Polyphosphate kinase  PolyP synthesis
   47 ATP + Inorganic triphosphate <-> 47 ADP + Polyphosphate 50  (cytosol)
   Genes: k141_962_7
Subsystem: Inorganic polyphosphates metabolism

1. 4'-Phosphopantothenate:L-cysteine ligase, EC 6.3.2.5
   D-4'-Phosphopantothenate + ATP + L-Cysteine -> N-((R)-4-Phosphopantothenoyl)-L-cysteine + AMP + H+ + Diphosphate  (cytosol)
   Genes: k141_914_31
Subsystem: CoA Biosynthesis

1. Pseudouridylate synthase
   Alpha-D-Ribose 5-phosphate + Uracil -> H2O + Pseudouridine 5 phosphate  (cytosol)
   Genes: k141_866_82
Subsystem: Translation

1. Superoxide dismutase, EC 1.15.1.1
   2 H+ + 2 Superoxide anion -> Hydrogen peroxide + O2  (cytosol)
   Genes: k141_828_101
Subsystem: ROS Detoxification

1. Sucrose phosphate synthase, EC 2.4.1.14
   D-Fructose 6-phosphate + UDPglucose -> H+ + Sucrose 6-phosphate + UDP  (cytosol)
   Genes: k141_14_145
Subsystem: Glycogen and sucrose metabolism

1. Succinate:fumarate antiporter
   Fumarate [extracellular space] + Succinate [cytosol] <-> Fumarate [cytosol] + Succinate [extracellular space]
   Genes: k141_1259_95
Subsystem: FUM transport

1. THZSN
   L-Cysteine + 1-deoxy-D-xylulose + L-Tyrosine -> 4-Hydroxy-benzyl alcohol + 4-Methyl-5-(2-hydroxyethyl)-thiazole + CO2 + H2O + 2 H+ + Ammonium + Pyruvate  (cytosol)
   Genes: k141_828_109
Subsystem: Thiamin Biosynthesis

1. UDP-N-acetyl-D-glucosamine 2-epimerase (Hydrolysis), EC 3.2.1.183, 5.1.3.14, 5.1.3.7
   H2O + UDP-N-acetyl-D-glucosamine <-> N-Acetyl-D-mannosamine + H+ + UDP  (cytosol)
   Genes: k141_1795_92 or k141_411_51 or k141_828_44
2. UDP-N-acetylglucosamine 4-epimerase, EC 5.1.3.2, 5.1.3.7
   UDP-N-acetyl-D-glucosamine <-> UDP-N-acetyl-D-galactosamine  (cytosol)
   Genes: k141_14_43 or k141_411_51
Subsystem: Aminosugar metabolism